blankName (saracardoso/Metabolic_Models): Estrogen metabolism
Organism: Homo sapiens
62 reactions and 71 genes.

- 2 H+ + O2 + testosterone => 19-hydroxytestosterone + H2O in the cytosol. MAR02029 (EC 1.14.14.1), encoded by CYP3A43 or CYP2D6 or CYP3A5 or CYP2C18 or CYP2E1 or CYP2J2 or CYP19A1 or CYP1B1 or CYP2C9 or CYP2C8 or CYP1A1 or CYP1A2 or CYP4B1 or CYP2U1 or CYP3A4 or CYP3A7 or CYP2C19 or CYP2S1 or CYP4F11 or CYP4Z1 or CYP4F12 or CYP4X1 or CYP4F8 or CYP2B6 or CYP2F1 or CYP2A13 or CYP2A7 or CYP2A6 or CYP3A7-CYP3A51P. Closed in the default model.
- 19-hydroxytestosterone + 2 H+ + O2 => 19-oxo-testosterone + 2 H2O in the cytosol. MAR02030 (EC 1.14.14.1), encoded by CYP3A43 or CYP2D6 or CYP3A5 or CYP2C18 or CYP2E1 or CYP2J2 or CYP19A1 or CYP1B1 or CYP2C9 or CYP2C8 or CYP1A1 or CYP1A2 or CYP4B1 or CYP2U1 or CYP3A4 or CYP3A7 or CYP2C19 or CYP2S1 or CYP4F11 or CYP4Z1 or CYP4F12 or CYP4X1 or CYP4F8 or CYP2B6 or CYP2F1 or CYP2A13 or CYP2A7 or CYP2A6 or CYP3A7-CYP3A51P.
- 19-oxo-testosterone + NADPH + O2 => estradiol-17beta + formate + H2O + NADP+ in the cytosol. MAR02031 (EC 1.14.14.1), encoded by CYP3A43 or CYP2D6 or CYP3A5 or CYP2C18 or CYP2E1 or CYP2J2 or CYP19A1 or CYP1B1 or CYP2C9 or CYP2C8 or CYP1A1 or CYP1A2 or CYP4B1 or CYP2U1 or CYP3A4 or CYP3A7 or CYP2C19 or CYP2S1 or CYP4F11 or CYP4Z1 or CYP4F12 or CYP4X1 or CYP4F8 or CYP2B6 or CYP2F1 or CYP2A13 or CYP2A7 or CYP2A6 or CYP3A7-CYP3A51P.
- estradiol-17beta + H+ + NADPH + O2 => 2-hydroxyestradiol-17beta + H2O + NADP+ in the cytosol. MAR02042 (EC 1.14.14.1), encoded by CYP3A43 or CYP2D6 or CYP3A5 or CYP2C18 or CYP2E1 or CYP2J2 or CYP19A1 or CYP1B1 or CYP2C9 or CYP2C8 or CYP1A1 or CYP1A2 or CYP4B1 or CYP2U1 or CYP3A4 or CYP3A7 or CYP2C19 or CYP2S1 or CYP4F11 or CYP4Z1 or CYP4F12 or CYP4X1 or CYP4F8 or CYP2B6 or CYP2F1 or CYP2A13 or CYP2A7 or CYP2A6. PMID 9380738.
- 2-hydroxyestradiol-17beta + SAM <=> 2-methoxyestradiol-17beta + H+ + SAH in the cytosol. MAR02045 (EC 2.1.1.6), encoded by COMT or LRRC51 or TOMT. PMID 11559542.
- estradiol-17beta + H+ + NADPH + O2 => 4-hydroxy-17beta-estradiol + H2O + NADP+ in the cytosol. MAR02046 (EC 1.14.13.67), encoded by CYP3A4. PMID 1449532, 9380738, 9380738, 1449532, 1449532, 9380738, 9380738, 1449532. Closed in the default model.
- 4-hydroxy-17beta-estradiol + SAM => 4-methoxy-17beta-estradiol + H+ + SAH in the cytosol. MAR02048 (EC 2.1.1.6), encoded by COMT or LRRC51 or TOMT. PMID 9380738, 11559542, 11559542, 11559542, 11559542, 9380738, 9380738, 9380738. Closed in the default model.
- 4-androstene-3,17-dione + 2 H+ + O2 => 19-hydroxyandrostenedione + H2O in the cytosol. MAR02032 (EC 1.14.14.1), encoded by CYP3A43 or CYP2D6 or CYP3A5 or CYP2C18 or CYP2E1 or CYP2J2 or CYP19A1 or CYP1B1 or CYP2C9 or CYP2C8 or CYP1A1 or CYP1A2 or CYP4B1 or CYP2U1 or CYP3A4 or CYP3A7 or CYP2C19 or CYP2S1 or CYP4F11 or CYP4Z1 or CYP4F12 or CYP4X1 or CYP4F8 or CYP2B6 or CYP2F1 or CYP2A13 or CYP2A7 or CYP2A6 or CYP3A7-CYP3A51P.
- 19-hydroxyandrostenedione + 2 H+ + O2 => 19-oxoandrostenedione + 2 H2O in the cytosol. MAR02033 (EC 1.14.14.1), encoded by CYP3A43 or CYP2D6 or CYP3A5 or CYP2C18 or CYP2E1 or CYP2J2 or CYP19A1 or CYP1B1 or CYP2C9 or CYP2C8 or CYP1A1 or CYP1A2 or CYP4B1 or CYP2U1 or CYP3A4 or CYP3A7 or CYP2C19 or CYP2S1 or CYP4F11 or CYP4Z1 or CYP4F12 or CYP4X1 or CYP4F8 or CYP2B6 or CYP2F1 or CYP2A13 or CYP2A7 or CYP2A6 or CYP3A7-CYP3A51P.
- 19-oxoandrostenedione + NADPH + O2 => estrone + formate + H2O + NADP+ in the cytosol. MAR02034 (EC 1.14.14.1), encoded by CYP3A43 or CYP2D6 or CYP3A5 or CYP2C18 or CYP2E1 or CYP2J2 or CYP19A1 or CYP1B1 or CYP2C9 or CYP2C8 or CYP1A1 or CYP1A2 or CYP4B1 or CYP2U1 or CYP3A4 or CYP3A7 or CYP2C19 or CYP2S1 or CYP4F11 or CYP4Z1 or CYP4F12 or CYP4X1 or CYP4F8 or CYP2B6 or CYP2F1 or CYP2A13 or CYP2A7 or CYP2A6 or CYP3A7-CYP3A51P.
- estrone + H+ + NADPH => estradiol-17beta + NADP+ in the cytosol. MAR02036 (EC 1.1.1.62), encoded by HSD17B6 or HSD17B2 or HSD17B1 or HSD17B7 or HSD17B12 or HSD17B11 or HSD17B8. PMID 19027824. Closed in the default model.
- estrone + PAPS => estrone 3-sulfate + H+ + PAP in the cytosol. MAR02037 (EC 2.8.2.4), encoded by SULT1E1 or SULT1A1 or SULT1A3.
- estrone 3-sulfate + H2O => estrone + H+ + sulfate in the cytosol. MAR02038 (EC 3.1.6.1, 3.1.6.2), encoded by ARSD or STS or ARSL. Closed in the default model.
- estrone + H+ + NADPH + O2 => 4-hydroxyestrone + H2O + NADP+ in the cytosol. MAR02049 (EC 1.14.13.67), encoded by CYP3A4. PMID 9380738, 1449532, 9380738, 9380738, 9380738, 1449532, 1449532, 1449532. Closed in the default model.
- 4-hydroxyestrone + SAM => 4-methoxyestrone + H+ + SAH in the cytosol. MAR02052 (EC 2.1.1.6), encoded by COMT or LRRC51 or TOMT. PMID 9380738, 11559542, 11559542, 11559542, 9380738, 11559542, 9380738, 9380738. Closed in the default model.
- 4-hydroxyestrone + H+ + H2O2 => estrone-3,4-semiquinone + 2 H2O in the cytosol. MAR02076 (EC 1.11.1.7, 1.11.1.8, 1.11.2.2), encoded by MPO or TPO or PRDX6 or EPX or LPO. Closed in the default model.
- estrone-3,4-semiquinone + O2 => estrone-3,4-quinone + H+ + O2- in the cytosol. MAR02079, no gene assigned. PMID 9380738, 9380738, 9380738. Closed in the default model.
- estrone + H+ + NADPH + O2 => 16alpha-hydroxyestrone + H2O + NADP+ in the cytosol. MAR02053 (EC 1.14.14.1), encoded by CYP3A43 or CYP2D6 or CYP3A5 or CYP2C18 or CYP2E1 or CYP2J2 or CYP19A1 or CYP1B1 or CYP2C9 or CYP2C8 or CYP1A1 or CYP1A2 or CYP4B1 or CYP2U1 or CYP3A4 or CYP3A7 or CYP2C19 or CYP2S1 or CYP4F11 or CYP4Z1 or CYP4F12 or CYP4X1 or CYP4F8 or CYP2B6 or CYP2F1 or CYP2A13 or CYP2A7 or CYP2A6. PMID 12038704, 10337002.
- estrone + H+ + NADPH + O2 => 2-hydroxyestrone + H2O + NADP+ in the cytosol. MAR02055 (EC 1.14.13.67), encoded by CYP3A4. PMID 9380738, 1449532, 9380738, 1449532, 9380738, 1449532, 9380738, 1449532.
- 2-hydroxyestrone + SAM => 2-methoxyestrone + H+ + SAH in the cytosol. MAR02058 (EC 2.1.1.6), encoded by COMT or LRRC51 or TOMT. PMID 11559542, 9380738, 11559542, 9380738, 9380738, 11559542, 11559542, 9380738. Closed in the default model.
- 2-hydroxyestrone + H+ + H2O2 => estrone-2,3-semiquinone + 2 H2O in the cytosol. MAR02061 (EC 1.11.1.7, 1.11.1.8, 1.11.2.2), encoded by MPO or TPO or PRDX6 or EPX or LPO. Closed in the default model.
- estrone-2,3-semiquinone + O2 => estrone-2,3-quinone + H+ + O2- in the cytosol. MAR02064, no gene assigned. PMID 9380738, 9380738, 9380738. Closed in the default model.
- estradiol-17beta + H+ + NADPH + O2 => 2-hydroxyestradiol-17beta + H2O + NADP+ in the endoplasmic reticulum. MAR02043 (EC 1.14.14.1), encoded by CYP3A43 or CYP2D6 or CYP3A5 or CYP2C18 or CYP2E1 or CYP2J2 or CYP19A1 or CYP1B1 or CYP2C9 or CYP2C8 or CYP1A1 or CYP1A2 or CYP4B1 or CYP2U1 or CYP3A4 or CYP3A7 or CYP2C19 or CYP2S1 or CYP4F11 or CYP4Z1 or CYP4F12 or CYP4X1 or CYP4F8 or CYP2B6 or CYP2F1 or CYP2A13 or CYP2A7 or CYP2A6. PMID 9380738. Closed in the default model.
- 2-hydroxy-3-methoxy-17beta-estradiol + H+ + SAH => 2-hydroxyestradiol-17beta + SAM in the cytosol. MAR02044 (EC 2.1.1.6), encoded by COMT or LRRC51 or TOMT. PMID 9380738, 11559542, 9380738, 11559542, 11559542, 9380738, 9380738, 11559542. Closed in the default model.
- estradiol-17beta + H+ + NADPH + O2 => 4-hydroxy-17beta-estradiol + H2O + NADP+ in the endoplasmic reticulum. MAR02047 (EC 1.14.13.67), encoded by CYP3A4. PMID 1449532, 9380738, 9380738, 1449532, 1449532, 9380738, 9380738, 1449532. Closed in the default model.
- estrone + H+ + NADPH + O2 => 4-hydroxyestrone + H2O + NADP+ in the endoplasmic reticulum. MAR02051 (EC 1.14.13.67), encoded by CYP3A4. PMID 9380738, 1449532, 9380738, 9380738, 9380738, 1449532, 1449532, 1449532. Closed in the default model.
- 4-hydroxyestrone + H+ + H2O2 => estrone-3,4-semiquinone + 2 H2O in the endoplasmic reticulum. MAR02078 (EC 1.11.1.7, 1.11.1.8, 1.11.2.2), encoded by MPO or TPO or PRDX6 or EPX or LPO. Closed in the default model.
- estrone + H+ + NADPH + O2 => 16alpha-hydroxyestrone + H2O + NADP+ in the endoplasmic reticulum. MAR02054 (EC 1.14.14.1), encoded by CYP3A43 or CYP2D6 or CYP3A5 or CYP2C18 or CYP2E1 or CYP2J2 or CYP19A1 or CYP1B1 or CYP2C9 or CYP2C8 or CYP1A1 or CYP1A2 or CYP4B1 or CYP2U1 or CYP3A4 or CYP3A7 or CYP2C19 or CYP2S1 or CYP4F11 or CYP4Z1 or CYP4F12 or CYP4X1 or CYP4F8 or CYP2B6 or CYP2F1 or CYP2A13 or CYP2A7 or CYP2A6. PMID 12038704, 10337002. Closed in the default model.
- estrone + H+ + NADPH + O2 => 2-hydroxyestrone + H2O + NADP+ in the endoplasmic reticulum. MAR02057 (EC 1.14.13.67), encoded by CYP3A4. PMID 9380738, 1449532, 9380738, 1449532, 9380738, 1449532, 9380738, 1449532. Closed in the default model.
- 2-hydroxyestrone + SAM => 2-methoxyestrone + H+ + SAH in the endoplasmic reticulum. MAR02059 (EC 2.1.1.6), encoded by COMT or LRRC51 or TOMT. PMID 11559542, 9380738, 11559542, 9380738, 9380738, 11559542, 11559542, 9380738. Closed in the default model.
- 2-hydroxyestrone + H+ + H2O2 => estrone-2,3-semiquinone + 2 H2O in the endoplasmic reticulum. MAR02063 (EC 1.11.1.7, 1.11.1.8, 1.11.2.2), encoded by MPO or TPO or PRDX6 or EPX or LPO. Closed in the default model.
- 2-hydroxy-3-methoxyestrone + H+ + SAH => 2-hydroxyestrone + SAM in the cytosol. MAR02060 (EC 2.1.1.6), encoded by COMT or LRRC51 or TOMT. PMID 9380738, 9380738, 11559542, 11559542, 9380738, 9380738, 11559542, 11559542. Closed in the default model.
- 2-hydroxyestrone-1-S-glutathione => estrone-2,3-quinone + GSH in the cytosol. MAR02068 (EC 2.5.1.18), encoded by MGST1 or GSTO2 or GSTP1 or MGST2 or GSTT2 or GSTZ1 or GSTT2B or GSTM1 or GSTM5 or GSTM3 or MGST3 or GSTO1 or HPGDS or GSTM4 or GSTA4 or GSTA3 or GSTA5 or GSTK1 or GSTM2 or GSTA1 or GSTA2. PMID 9380738, 12119004, 12119004, 12119004, 12119004, 9380738, 9380738, 9380738. Closed in the default model.
- 17beta-estradiol-3,4-quinone + GSH => 4-hydroxy-17beta-estradiol-2-S-glutathione in the cytosol. MAR02095 (EC 2.5.1.18), encoded by MGST1 or GSTO2 or GSTP1 or MGST2 or GSTT2 or GSTZ1 or GSTT2B or GSTM1 or GSTM5 or GSTM3 or MGST3 or GSTO1 or HPGDS or GSTM4 or GSTA4 or GSTA3 or GSTA5 or GSTK1 or GSTM2 or GSTA1 or GSTA2. PMID 12119004, 9380738, 9380738, 12119004, 9380738, 12119004, 9380738, 12119004. Closed in the default model.
- 17beta-estradiol-2,3-quinone + GSH => 2-hydroxy-17beta-estradiol-4-S-glutathione in the cytosol. MAR02106 (EC 2.5.1.18), encoded by MGST1 or GSTO2 or GSTP1 or MGST2 or GSTT2 or GSTZ1 or GSTT2B or GSTM1 or GSTM5 or GSTM3 or MGST3 or GSTO1 or HPGDS or GSTM4 or GSTA4 or GSTA3 or GSTA5 or GSTK1 or GSTM2 or GSTA1 or GSTA2. PMID 9705753. Closed in the default model.
- 17beta-estradiol-2,3-quinone + GSH => 2-hydroxy-17beta-estradiol-1-S-glutathione in the cytosol. MAR02110 (EC 2.5.1.18), encoded by MGST1 or GSTO2 or GSTP1 or MGST2 or GSTT2 or GSTZ1 or GSTT2B or GSTM1 or GSTM5 or GSTM3 or MGST3 or GSTO1 or HPGDS or GSTM4 or GSTA4 or GSTA3 or GSTA5 or GSTK1 or GSTM2 or GSTA1 or GSTA2. PMID 9380738. Closed in the default model.
- 2-hydroxyestrone-1-S-glutathione => estrone-2,3-quinone + GSH in the mitochondria. MAR02069 (EC 2.5.1.18), encoded by MGST1 or GSTO2 or GSTP1 or MGST2 or GSTT2 or GSTZ1 or GSTT2B or GSTM1 or GSTM5 or GSTM3 or MGST3 or GSTO1 or HPGDS or GSTM4 or GSTA4 or GSTA3 or GSTA5 or GSTK1 or GSTM2 or GSTA1 or GSTA2. PMID 9380738, 12119004, 12119004, 12119004, 12119004, 9380738, 9380738, 9380738. Closed in the default model.
- 17beta-estradiol-3,4-quinone + GSH => 4-hydroxy-17beta-estradiol-2-S-glutathione in the mitochondria. MAR02096 (EC 2.5.1.18), encoded by MGST1 or GSTO2 or GSTP1 or MGST2 or GSTT2 or GSTZ1 or GSTT2B or GSTM1 or GSTM5 or GSTM3 or MGST3 or GSTO1 or HPGDS or GSTM4 or GSTA4 or GSTA3 or GSTA5 or GSTK1 or GSTM2 or GSTA1 or GSTA2. PMID 12119004, 9380738, 9380738, 12119004, 9380738, 12119004, 9380738, 12119004. Closed in the default model.
- 17beta-estradiol-2,3-quinone + GSH => 2-hydroxy-17beta-estradiol-4-S-glutathione in the mitochondria. MAR02107 (EC 2.5.1.18), encoded by MGST1 or GSTO2 or GSTP1 or MGST2 or GSTT2 or GSTZ1 or GSTT2B or GSTM1 or GSTM5 or GSTM3 or MGST3 or GSTO1 or HPGDS or GSTM4 or GSTA4 or GSTA3 or GSTA5 or GSTK1 or GSTM2 or GSTA1 or GSTA2. PMID 9705753. Closed in the default model.
- 17beta-estradiol-2,3-quinone + GSH => 2-hydroxy-17beta-estradiol-1-S-glutathione in the mitochondria. MAR02111 (EC 2.5.1.18), encoded by MGST1 or GSTO2 or GSTP1 or MGST2 or GSTT2 or GSTZ1 or GSTT2B or GSTM1 or GSTM5 or GSTM3 or MGST3 or GSTO1 or HPGDS or GSTM4 or GSTA4 or GSTA3 or GSTA5 or GSTK1 or GSTM2 or GSTA1 or GSTA2. PMID 9380738. Closed in the default model.
- 2-hydroxyestrone-1-S-glutathione => estrone-2,3-quinone + GSH in the endoplasmic reticulum. MAR02070 (EC 2.5.1.18), encoded by MGST1 or GSTO2 or GSTP1 or MGST2 or GSTT2 or GSTZ1 or GSTT2B or GSTM1 or GSTM5 or GSTM3 or MGST3 or GSTO1 or HPGDS or GSTM4 or GSTA4 or GSTA3 or GSTA5 or GSTK1 or GSTM2 or GSTA1 or GSTA2. PMID 9380738, 12119004, 12119004, 12119004, 12119004, 9380738, 9380738, 9380738. Closed in the default model.
- 17beta-estradiol-3,4-quinone + GSH => 4-hydroxy-17beta-estradiol-2-S-glutathione in the endoplasmic reticulum. MAR02097 (EC 2.5.1.18), encoded by MGST1 or GSTO2 or GSTP1 or MGST2 or GSTT2 or GSTZ1 or GSTT2B or GSTM1 or GSTM5 or GSTM3 or MGST3 or GSTO1 or HPGDS or GSTM4 or GSTA4 or GSTA3 or GSTA5 or GSTK1 or GSTM2 or GSTA1 or GSTA2. PMID 12119004, 9380738, 9380738, 12119004, 9380738, 12119004, 9380738, 12119004. Closed in the default model.
- 17beta-estradiol-2,3-quinone + GSH => 2-hydroxy-17beta-estradiol-4-S-glutathione in the endoplasmic reticulum. MAR02108 (EC 2.5.1.18), encoded by MGST1 or GSTO2 or GSTP1 or MGST2 or GSTT2 or GSTZ1 or GSTT2B or GSTM1 or GSTM5 or GSTM3 or MGST3 or GSTO1 or HPGDS or GSTM4 or GSTA4 or GSTA3 or GSTA5 or GSTK1 or GSTM2 or GSTA1 or GSTA2. PMID 9705753. Closed in the default model.
- 17beta-estradiol-2,3-quinone + GSH => 2-hydroxy-17beta-estradiol-1-S-glutathione in the endoplasmic reticulum. MAR02112 (EC 2.5.1.18), encoded by MGST1 or GSTO2 or GSTP1 or MGST2 or GSTT2 or GSTZ1 or GSTT2B or GSTM1 or GSTM5 or GSTM3 or MGST3 or GSTO1 or HPGDS or GSTM4 or GSTA4 or GSTA3 or GSTA5 or GSTK1 or GSTM2 or GSTA1 or GSTA2. PMID 9380738. Closed in the default model.
- 2-hydroxyestrone-1-S-glutathione => estrone-2,3-quinone + GSH in the peroxisome. MAR02071 (EC 2.5.1.18), encoded by MGST1 or GSTO2 or GSTP1 or MGST2 or GSTT2 or GSTZ1 or GSTT2B or GSTM1 or GSTM5 or GSTM3 or MGST3 or GSTO1 or HPGDS or GSTM4 or GSTA4 or GSTA3 or GSTA5 or GSTK1 or GSTM2 or GSTA1 or GSTA2. PMID 9380738, 12119004, 12119004, 12119004, 12119004, 9380738, 9380738, 9380738. Closed in the default model.
- 17beta-estradiol-3,4-quinone + GSH => 4-hydroxy-17beta-estradiol-2-S-glutathione in the peroxisome. MAR02098 (EC 2.5.1.18), encoded by MGST1 or GSTO2 or GSTP1 or MGST2 or GSTT2 or GSTZ1 or GSTT2B or GSTM1 or GSTM5 or GSTM3 or MGST3 or GSTO1 or HPGDS or GSTM4 or GSTA4 or GSTA3 or GSTA5 or GSTK1 or GSTM2 or GSTA1 or GSTA2. PMID 12119004, 9380738, 9380738, 12119004, 9380738, 12119004, 9380738, 12119004. Closed in the default model.
- 17beta-estradiol-2,3-quinone + GSH => 2-hydroxy-17beta-estradiol-4-S-glutathione in the peroxisome. MAR02109 (EC 2.5.1.18), encoded by MGST1 or GSTO2 or GSTP1 or MGST2 or GSTT2 or GSTZ1 or GSTT2B or GSTM1 or GSTM5 or GSTM3 or MGST3 or GSTO1 or HPGDS or GSTM4 or GSTA4 or GSTA3 or GSTA5 or GSTK1 or GSTM2 or GSTA1 or GSTA2. PMID 9705753. Closed in the default model.
- 17beta-estradiol-2,3-quinone + GSH => 2-hydroxy-17beta-estradiol-1-S-glutathione in the peroxisome. MAR02113 (EC 2.5.1.18), encoded by MGST1 or GSTO2 or GSTP1 or MGST2 or GSTT2 or GSTZ1 or GSTT2B or GSTM1 or GSTM5 or GSTM3 or MGST3 or GSTO1 or HPGDS or GSTM4 or GSTA4 or GSTA3 or GSTA5 or GSTK1 or GSTM2 or GSTA1 or GSTA2. PMID 9380738. Closed in the default model.
- 2-hydroxyestrone-4-S-glutathione => estrone-2,3-quinone + GSH in the cytosol. MAR02072 (EC 2.5.1.18), encoded by MGST1 or GSTO2 or GSTP1 or MGST2 or GSTT2 or GSTZ1 or GSTT2B or GSTM1 or GSTM5 or GSTM3 or MGST3 or GSTO1 or HPGDS or GSTM4 or GSTA4 or GSTA3 or GSTA5 or GSTK1 or GSTM2 or GSTA1 or GSTA2. PMID 9380738. Closed in the default model.
- 2-hydroxyestrone-4-S-glutathione => estrone-2,3-quinone + GSH in the mitochondria. MAR02073 (EC 2.5.1.18), encoded by MGST1 or GSTO2 or GSTP1 or MGST2 or GSTT2 or GSTZ1 or GSTT2B or GSTM1 or GSTM5 or GSTM3 or MGST3 or GSTO1 or HPGDS or GSTM4 or GSTA4 or GSTA3 or GSTA5 or GSTK1 or GSTM2 or GSTA1 or GSTA2. PMID 9380738. Closed in the default model.
- 2-hydroxyestrone-4-S-glutathione => estrone-2,3-quinone + GSH in the endoplasmic reticulum. MAR02074 (EC 2.5.1.18), encoded by MGST1 or GSTO2 or GSTP1 or MGST2 or GSTT2 or GSTZ1 or GSTT2B or GSTM1 or GSTM5 or GSTM3 or MGST3 or GSTO1 or HPGDS or GSTM4 or GSTA4 or GSTA3 or GSTA5 or GSTK1 or GSTM2 or GSTA1 or GSTA2. PMID 9380738. Closed in the default model.
- 2-hydroxyestrone-4-S-glutathione => estrone-2,3-quinone + GSH in the peroxisome. MAR02075 (EC 2.5.1.18), encoded by MGST1 or GSTO2 or GSTP1 or MGST2 or GSTT2 or GSTZ1 or GSTT2B or GSTM1 or GSTM5 or GSTM3 or MGST3 or GSTO1 or HPGDS or GSTM4 or GSTA4 or GSTA3 or GSTA5 or GSTK1 or GSTM2 or GSTA1 or GSTA2. PMID 9380738. Closed in the default model.
- 4-hydroxyestrone-2-S-glutathione => estrone-3,4-quinone + GSH in the cytosol. MAR02083 (EC 2.5.1.18), encoded by MGST1 or GSTO2 or GSTP1 or MGST2 or GSTT2 or GSTZ1 or GSTT2B or GSTM1 or GSTM5 or GSTM3 or MGST3 or GSTO1 or HPGDS or GSTM4 or GSTA4 or GSTA3 or GSTA5 or GSTK1 or GSTM2 or GSTA1 or GSTA2. PMID 9380738, 12119004, 12119004, 12119004, 9380738, 12119004, 9380738, 9380738. Closed in the default model.
- 4-hydroxyestrone-2-S-glutathione => estrone-3,4-quinone + GSH in the mitochondria. MAR02084 (EC 2.5.1.18), encoded by MGST1 or GSTO2 or GSTP1 or MGST2 or GSTT2 or GSTZ1 or GSTT2B or GSTM1 or GSTM5 or GSTM3 or MGST3 or GSTO1 or HPGDS or GSTM4 or GSTA4 or GSTA3 or GSTA5 or GSTK1 or GSTM2 or GSTA1 or GSTA2. PMID 9380738, 12119004, 12119004, 12119004, 9380738, 12119004, 9380738, 9380738. Closed in the default model.
- 4-hydroxyestrone-2-S-glutathione => estrone-3,4-quinone + GSH in the endoplasmic reticulum. MAR02085 (EC 2.5.1.18), encoded by MGST1 or GSTO2 or GSTP1 or MGST2 or GSTT2 or GSTZ1 or GSTT2B or GSTM1 or GSTM5 or GSTM3 or MGST3 or GSTO1 or HPGDS or GSTM4 or GSTA4 or GSTA3 or GSTA5 or GSTK1 or GSTM2 or GSTA1 or GSTA2. PMID 9380738, 12119004, 12119004, 12119004, 9380738, 12119004, 9380738, 9380738. Closed in the default model.
- 4-hydroxyestrone-2-S-glutathione => estrone-3,4-quinone + GSH in the peroxisome. MAR02086 (EC 2.5.1.18), encoded by MGST1 or GSTO2 or GSTP1 or MGST2 or GSTT2 or GSTZ1 or GSTT2B or GSTM1 or GSTM5 or GSTM3 or MGST3 or GSTO1 or HPGDS or GSTM4 or GSTA4 or GSTA3 or GSTA5 or GSTK1 or GSTM2 or GSTA1 or GSTA2. PMID 9380738, 12119004, 12119004, 12119004, 9380738, 12119004, 9380738, 9380738. Closed in the default model.
- 17beta-estradiol-3,4-semiquinone + 2 H2O => 4-hydroxy-17beta-estradiol + H2O2 in the cytosol. MAR02088 (EC 1.11.1.7, 1.11.1.8, 1.11.2.2), encoded by MPO or TPO or PRDX6 or EPX or LPO. Closed in the default model.
- 17beta-estradiol-3,4-semiquinone + 2 H2O => 4-hydroxy-17beta-estradiol + H2O2 in the lysosome. MAR02089 (EC 1.11.1.7, 1.11.1.8, 1.11.2.2), encoded by MPO or TPO or PRDX6 or EPX or LPO. Closed in the default model.
- 17beta-estradiol-3,4-semiquinone + O2 => 17beta-estradiol-3,4-quinone + O2- in the cytosol. MAR02091, no gene assigned. PMID 9380738, 9380738, 9380738. Closed in the default model.
- 17beta-estradiol-2,3-semiquinone + 2 H2O => 2-hydroxyestradiol-17beta + H+ + H2O2 in the cytosol. MAR02099 (EC 1.11.1.7, 1.11.1.8, 1.11.2.2), encoded by MPO or TPO or PRDX6 or EPX or LPO. Closed in the default model.
- 17beta-estradiol-2,3-semiquinone + 2 H2O => 2-hydroxyestradiol-17beta + H+ + H2O2 in the lysosome. MAR02100 (EC 1.11.1.7, 1.11.1.8, 1.11.2.2), encoded by MPO or TPO or PRDX6 or EPX or LPO. Closed in the default model.
- 17beta-estradiol-2,3-semiquinone + O2 => 17beta-estradiol-2,3-quinone + H+ + O2- in the cytosol. MAR02102, no gene assigned. PMID 9380738, 9380738, 9380738. Closed in the default model.

Genes: CYP3A43, CYP2D6, CYP3A5, CYP2C18, CYP2E1, CYP2J2, CYP19A1, CYP1B1, CYP2C9, CYP2C8, CYP1A1, CYP1A2, CYP4B1, CYP2U1, CYP3A4, CYP3A7, CYP2C19, CYP2S1, CYP4F11, CYP4Z1, CYP4F12, CYP4X1, CYP4F8, CYP2B6, CYP2F1, CYP2A13, CYP2A7, CYP2A6, CYP3A7-CYP3A51P, HSD17B6, HSD17B2, HSD17B1, HSD17B7, HSD17B12, HSD17B11, HSD17B8, SULT1E1, SULT1A1, SULT1A3, ARSD, STS, ARSL, COMT, LRRC51, TOMT, MPO, TPO, PRDX6, EPX, LPO, MGST1, GSTO2, GSTP1, MGST2, GSTT2, GSTZ1, GSTT2B, GSTM1, GSTM5, GSTM3, MGST3, GSTO1, HPGDS, GSTM4, GSTA4, GSTA3, GSTA5, GSTK1, GSTM2, GSTA1, GSTA2